A KEGG organism pathway
Organism: Streptococcus suis ST3 (serotype 3) (Prokaryotes > Bacteria > Bacilli > Streptococcus)
Projected from a reference pathway through KEGG orthologs, so not all of it need apply to this organism.

Reactions
  Acrylamide => Acrylic acid. Acrylic acid + Ammonia <=> Acrylamide + H2O (R05551, EC 3.5.1.4). Catalysed by amidase: SSUST3_0312.
  2-Phenylacetamide => Phenylacetic acid. 2-Phenylacetamide + H2O <=> Phenylacetic acid + Ammonia (R02540, EC 3.5.1.4). Catalysed by amidase: SSUST3_0312.

Name of this pathway: Styrene degradation - Streptococcus suis ST3 (serotype 3)
KEGG pathway sst00643
Class: Metabolism > Xenobiotics biodegradation and metabolism
